1129792.0 (lanl/friendlyNets): One carbon pool by folate
Organism: Weissella oryzae
9 reactions and 6 genes.
The model file names no subsystems; reactions are grouped by the subsystem or pathway that their identifiers have in BiGG, VMH, KEGG or MetaCyc, so a group may be only a fragment of its pathway.

- NADP + 5-10-Methylenetetrahydrofolate <=> 5-10-Methenyltetrahydrofolate + NADPH in the cytosol. 5,10-methylenetetrahydrofolate:NADP+ oxidoreductase (EC 1.5.1.5), encoded by GAK31421.1.
- H2O + 5-10-Methenyltetrahydrofolate <=> H+ + 10-Formyltetrahydrofolate in the cytosol. 5,10-Methenyltetrahydrofolate 5-hydrolase(decyclizing) (EC 3.5.4.9), encoded by GAK31421.1.
- N-Formyl-GAR + 2 H+ + Tetrahydrofolate <=> GAR + H2O + 5-10-Methenyltetrahydrofolate in the cytosol. rxn03005 (EC 2.1.2.2), encoded by GAK31125.1.
- H2O + 5-10-Methenyltetrahydrofolate <=> H+ + 5-Formyltetrahydrofolate in the cytosol. S-Aminomethyldihydrolipoylprotein:(6S)-tetrahydrofolate aminomethyltransferase (ammonia-forming) (EC 2.1.2.10), encoded by GAK30035.1.
- 5-Formyltetrahydrofolate + ATP => ADP + Phosphate + 5-10-Methenyltetrahydrofolate in the cytosol. 5-Formyltetrahydrofolate cyclo-ligase (ADP-forming) (EC 6.3.3.2), encoded by GAK31415.1.
- ATP + Formate + Tetrahydrofolate => ADP + Phosphate + 10-Formyltetrahydrofolate in the cytosol. Formate:tetrahydrofolate ligase (ADP-forming) (EC 6.3.4.3), encoded by GAK30624.1.
- NADP + Tetrahydrofolate <=> NADPH + H+ + Dihydrofolate in the cytosol. 5,6,7,8-Tetrahydrofolate:NADP+ oxidoreductase (EC 1.5.1.3), encoded by GAK30412.1.
- Dihydrofolate + NADP <=> Folate + NADPH + H+ in the cytosol. Dihydrofolate:NADP+ oxidoreductase (EC 1.5.1.3), encoded by GAK30412.1.
- NADH + H+ + 5-10-Methylenetetrahydrofolate => NAD + 5-Methyltetrahydrofolate in the cytosol. 5-methyltetrahydrofolate:NAD+ oxidoreductase (EC 1.5.1.20), no gene assigned.